# Fatty acid metabolism - Chryseobacterium daecheongense
KEGG pathway cdae01212
Organism: Chryseobacterium daecheongense (Prokaryotes > Bacteria > Bacteroidota > Chryseobacterium)
Projected from a reference pathway through KEGG orthologs, so not all of it need apply to this organism.
Class: Pathway map

Fatty acid biosynthesis, elongation (module M00083, complete in this genome):
1) Acetyl-[acyl-carrier protein] + Malonyl-[acyl-carrier protein] => Acetoacetyl-[acp]. Acetyl-[acyl-carrier protein] + Malonyl-[acyl-carrier protein] <=> Acetoacetyl-[acp] + CO2 + Acyl-carrier protein (R04355, EC 2.3.1.179, 2.3.1.41). Catalysed by 3-oxoacyl-[acyl-carrier-protein] synthase I: MUU74_06475; 3-oxoacyl-[acyl-carrier-protein] synthase II: fabF (MUU74_04100), MUU74_06540, fabF (MUU74_07470).
2) Acetoacetyl-[acp] => (3R)-3-Hydroxybutanoyl-[acyl-carrier protein]. (3R)-3-Hydroxybutanoyl-[acyl-carrier protein] + NADP+ <=> Acetoacetyl-[acp] + NADPH + H+ (R04533, EC 1.1.1.100). Catalysed by 3-oxoacyl-[acyl-carrier protein] reductase: fabG (MUU74_05080), fabG (MUU74_06470).
3) (3R)-3-Hydroxybutanoyl-[acyl-carrier protein] => But-2-enoyl-[acyl-carrier protein]. (3R)-3-Hydroxybutanoyl-[acyl-carrier protein] <=> But-2-enoyl-[acyl-carrier protein] + H2O (R04428, EC 4.2.1.59). Catalysed by 3-hydroxyacyl-[acyl-carrier-protein] dehydratase: MUU74_06515; UDP-3-O-[3-hydroxymyristoyl] N-acetylglucosamine deacetylase / 3-hydroxyacyl-[acyl-carrier-protein] dehydratase: MUU74_09540.
4) But-2-enoyl-[acyl-carrier protein] => Butyryl-[acp]. Butyryl-[acp] + NAD+ <=> But-2-enoyl-[acyl-carrier protein] + NADH + H+ (R04429, EC 1.3.1.9). Catalysed by enoyl-[acyl-carrier protein] reductase I: MUU74_14565; enoyl-[acyl-carrier protein] reductase II: MUU74_17830. Alternatively: Butyryl-[acp] + NADP+ <=> But-2-enoyl-[acyl-carrier protein] + NADPH + H+ (R04430, EC 1.3.1.10). Catalysed by enoyl-[acyl-carrier protein] reductase I: MUU74_14565.
5) Butyryl-[acp] + Malonyl-[acyl-carrier protein] => 3-Oxohexanoyl-[acp]. Butyryl-[acp] + Malonyl-[acyl-carrier protein] <=> 3-Oxohexanoyl-[acp] + CO2 + Acyl-carrier protein (R04952, EC 2.3.1.179, 2.3.1.41). Catalysed by 3-oxoacyl-[acyl-carrier-protein] synthase I: MUU74_06475; 3-oxoacyl-[acyl-carrier-protein] synthase II: fabF, MUU74_06540.
6) 3-Oxohexanoyl-[acp] => (3R)-3-Hydroxyhexanoyl-[acyl-carrier protein]. (3R)-3-Hydroxyhexanoyl-[acyl-carrier protein] + NADP+ <=> 3-Oxohexanoyl-[acp] + NADPH + H+ (R04953, EC 1.1.1.100). Catalysed by 3-oxoacyl-[acyl-carrier protein] reductase: fabG.
7) (3R)-3-Hydroxyhexanoyl-[acyl-carrier protein] => trans-Hex-2-enoyl-[acp]. (3R)-3-Hydroxyhexanoyl-[acyl-carrier protein] <=> trans-Hex-2-enoyl-[acp] + H2O (R04954, EC 4.2.1.59). Catalysed by 3-hydroxyacyl-[acyl-carrier-protein] dehydratase: MUU74_06515; UDP-3-O-[3-hydroxymyristoyl] N-acetylglucosamine deacetylase / 3-hydroxyacyl-[acyl-carrier-protein] dehydratase: MUU74_09540.
8) trans-Hex-2-enoyl-[acp] => Hexanoyl-[acp]. Hexanoyl-[acp] + NAD+ <=> trans-Hex-2-enoyl-[acp] + NADH + H+ (R04955, EC 1.3.1.9). Catalysed by enoyl-[acyl-carrier protein] reductase I: MUU74_14565; enoyl-[acyl-carrier protein] reductase II: MUU74_17830. Alternatively: Hexanoyl-[acp] + NADP+ <=> trans-Hex-2-enoyl-[acp] + NADPH + H+ (R04956, EC 1.3.1.10). Catalysed by enoyl-[acyl-carrier protein] reductase I: MUU74_14565.
9) Hexanoyl-[acp] + Malonyl-[acyl-carrier protein] => 3-Oxooctanoyl-[acp]. Hexanoyl-[acp] + Malonyl-[acyl-carrier protein] <=> 3-Oxooctanoyl-[acp] + CO2 + Acyl-carrier protein (R04957, EC 2.3.1.179, 2.3.1.41). Catalysed by 3-oxoacyl-[acyl-carrier-protein] synthase I: MUU74_06475; 3-oxoacyl-[acyl-carrier-protein] synthase II: fabF, MUU74_06540.
10) 3-Oxooctanoyl-[acp] => (3R)-3-Hydroxyoctanoyl-[acyl-carrier protein]. (3R)-3-Hydroxyoctanoyl-[acyl-carrier protein] + NADP+ <=> 3-Oxooctanoyl-[acp] + NADPH + H+ (R04536, EC 1.1.1.100). Catalysed by 3-oxoacyl-[acyl-carrier protein] reductase: fabG.
11) (3R)-3-Hydroxyoctanoyl-[acyl-carrier protein] => trans-Oct-2-enoyl-[acp]. (3R)-3-Hydroxyoctanoyl-[acyl-carrier protein] <=> trans-Oct-2-enoyl-[acp] + H2O (R04537, EC 4.2.1.59). Catalysed by 3-hydroxyacyl-[acyl-carrier-protein] dehydratase: MUU74_06515; UDP-3-O-[3-hydroxymyristoyl] N-acetylglucosamine deacetylase / 3-hydroxyacyl-[acyl-carrier-protein] dehydratase: MUU74_09540.
12) trans-Oct-2-enoyl-[acp] => Octanoyl-[acp]. Octanoyl-[acp] + NAD+ <=> trans-Oct-2-enoyl-[acp] + NADH + H+ (R04958, EC 1.3.1.9). Catalysed by enoyl-[acyl-carrier protein] reductase I: MUU74_14565; enoyl-[acyl-carrier protein] reductase II: MUU74_17830. Alternatively: Octanoyl-[acp] + NADP+ <=> trans-Oct-2-enoyl-[acp] + NADPH + H+ (R04959, EC 1.3.1.10). Catalysed by enoyl-[acyl-carrier protein] reductase I: MUU74_14565.
13) Octanoyl-[acp] + Malonyl-[acyl-carrier protein] => 3-Oxodecanoyl-[acp]. Octanoyl-[acp] + Malonyl-[acyl-carrier protein] <=> 3-Oxodecanoyl-[acp] + CO2 + Acyl-carrier protein (R04960, EC 2.3.1.179, 2.3.1.41). Catalysed by 3-oxoacyl-[acyl-carrier-protein] synthase I: MUU74_06475; 3-oxoacyl-[acyl-carrier-protein] synthase II: fabF, MUU74_06540.
14) 3-Oxodecanoyl-[acp] => (3R)-3-Hydroxydecanoyl-[acyl-carrier protein]. (3R)-3-Hydroxydecanoyl-[acyl-carrier protein] + NADP+ <=> 3-Oxodecanoyl-[acp] + NADPH (R04534, EC 1.1.1.100). Catalysed by 3-oxoacyl-[acyl-carrier protein] reductase: fabG.
15) (3R)-3-Hydroxydecanoyl-[acyl-carrier protein] => trans-Dec-2-enoyl-[acp]. (3R)-3-Hydroxydecanoyl-[acyl-carrier protein] <=> trans-Dec-2-enoyl-[acp] + H2O (R04535, EC 4.2.1.59). Catalysed by 3-hydroxyacyl-[acyl-carrier-protein] dehydratase: MUU74_06515; UDP-3-O-[3-hydroxymyristoyl] N-acetylglucosamine deacetylase / 3-hydroxyacyl-[acyl-carrier-protein] dehydratase: MUU74_09540.
16) trans-Dec-2-enoyl-[acp] => Decanoyl-[acp]. Decanoyl-[acp] + NAD+ <=> trans-Dec-2-enoyl-[acp] + NADH + H+ (R04961, EC 1.3.1.9). Catalysed by enoyl-[acyl-carrier protein] reductase I: MUU74_14565; enoyl-[acyl-carrier protein] reductase II: MUU74_17830. Alternatively: Decanoyl-[acp] + NADP+ <=> trans-Dec-2-enoyl-[acp] + NADPH + H+ (R04962, EC 1.3.1.10). Catalysed by enoyl-[acyl-carrier protein] reductase I: MUU74_14565.
17) Decanoyl-[acp] + Malonyl-[acyl-carrier protein] => 3-Oxododecanoyl-[acp]. Decanoyl-[acp] + Malonyl-[acyl-carrier protein] <=> 3-Oxododecanoyl-[acp] + CO2 + Acyl-carrier protein (R04963, EC 2.3.1.179, 2.3.1.41). Catalysed by 3-oxoacyl-[acyl-carrier-protein] synthase I: MUU74_06475; 3-oxoacyl-[acyl-carrier-protein] synthase II: fabF, MUU74_06540.
18) 3-Oxododecanoyl-[acp] => (3R)-3-Hydroxydodecanoyl-[acyl-carrier protein]. (3R)-3-Hydroxydodecanoyl-[acyl-carrier protein] + NADP+ <=> 3-Oxododecanoyl-[acp] + NADPH + H+ (R04964, EC 1.1.1.100). Catalysed by 3-oxoacyl-[acyl-carrier protein] reductase: fabG.
19) (3R)-3-Hydroxydodecanoyl-[acyl-carrier protein] => trans-Dodec-2-enoyl-[acp]. (3R)-3-Hydroxydodecanoyl-[acyl-carrier protein] <=> trans-Dodec-2-enoyl-[acp] + H2O (R04965, EC 4.2.1.59). Catalysed by 3-hydroxyacyl-[acyl-carrier-protein] dehydratase: MUU74_06515; UDP-3-O-[3-hydroxymyristoyl] N-acetylglucosamine deacetylase / 3-hydroxyacyl-[acyl-carrier-protein] dehydratase: MUU74_09540.
20) trans-Dodec-2-enoyl-[acp] => Dodecanoyl-[acyl-carrier protein]. Dodecanoyl-[acyl-carrier protein] + NAD+ <=> trans-Dodec-2-enoyl-[acp] + NADH + H+ (R04724, EC 1.3.1.9). Catalysed by enoyl-[acyl-carrier protein] reductase I: MUU74_14565; enoyl-[acyl-carrier protein] reductase II: MUU74_17830. Alternatively: Dodecanoyl-[acyl-carrier protein] + NADP+ <=> trans-Dodec-2-enoyl-[acp] + NADPH + H+ (R04725, EC 1.3.1.10). Catalysed by enoyl-[acyl-carrier protein] reductase I: MUU74_14565.
21) Dodecanoyl-[acyl-carrier protein] + Malonyl-[acyl-carrier protein] => 3-Oxotetradecanoyl-[acp]. Dodecanoyl-[acyl-carrier protein] + Malonyl-[acyl-carrier protein] <=> 3-Oxotetradecanoyl-[acp] + CO2 + Acyl-carrier protein (R04726, EC 2.3.1.179, 2.3.1.41). Catalysed by 3-oxoacyl-[acyl-carrier-protein] synthase I: MUU74_06475; 3-oxoacyl-[acyl-carrier-protein] synthase II: fabF, MUU74_06540.
22) 3-Oxotetradecanoyl-[acp] => (3R)-3-Hydroxytetradecanoyl-[acyl-carrier protein]. (3R)-3-Hydroxytetradecanoyl-[acyl-carrier protein] + NADP+ <=> 3-Oxotetradecanoyl-[acp] + NADPH + H+ (R04566, EC 1.1.1.100). Catalysed by 3-oxoacyl-[acyl-carrier protein] reductase: fabG.
23) (3R)-3-Hydroxytetradecanoyl-[acyl-carrier protein] => trans-Tetradec-2-enoyl-[acp]. (3R)-3-Hydroxytetradecanoyl-[acyl-carrier protein] <=> trans-Tetradec-2-enoyl-[acp] + H2O (R04568, EC 4.2.1.59). Catalysed by 3-hydroxyacyl-[acyl-carrier-protein] dehydratase: MUU74_06515; UDP-3-O-[3-hydroxymyristoyl] N-acetylglucosamine deacetylase / 3-hydroxyacyl-[acyl-carrier-protein] dehydratase: MUU74_09540.
24) trans-Tetradec-2-enoyl-[acp] => Tetradecanoyl-[acp]. Tetradecanoyl-[acp] + NAD+ <=> trans-Tetradec-2-enoyl-[acp] + NADH + H+ (R04966, EC 1.3.1.9). Catalysed by enoyl-[acyl-carrier protein] reductase I: MUU74_14565; enoyl-[acyl-carrier protein] reductase II: MUU74_17830. Alternatively: Tetradecanoyl-[acp] + NADP+ <=> trans-Tetradec-2-enoyl-[acp] + NADPH + H+ (R04967, EC 1.3.1.10). Catalysed by enoyl-[acyl-carrier protein] reductase I: MUU74_14565.
25) Tetradecanoyl-[acp] + Malonyl-[acyl-carrier protein] => 3-Oxohexadecanoyl-[acp]. Tetradecanoyl-[acp] + Malonyl-[acyl-carrier protein] <=> 3-Oxohexadecanoyl-[acp] + CO2 + Acyl-carrier protein (R04968, EC 2.3.1.179, 2.3.1.41). Catalysed by 3-oxoacyl-[acyl-carrier-protein] synthase I: MUU74_06475; 3-oxoacyl-[acyl-carrier-protein] synthase II: fabF, MUU74_06540.
26) 3-Oxohexadecanoyl-[acp] => (3R)-3-Hydroxypalmitoyl-[acyl-carrier protein]. (3R)-3-Hydroxypalmitoyl-[acyl-carrier protein] + NADP+ <=> 3-Oxohexadecanoyl-[acp] + NADPH + H+ (R04543, EC 1.1.1.100). Catalysed by 3-oxoacyl-[acyl-carrier protein] reductase: fabG.
27) (3R)-3-Hydroxypalmitoyl-[acyl-carrier protein] => trans-Hexadec-2-enoyl-[acp]. (3R)-3-Hydroxypalmitoyl-[acyl-carrier protein] <=> trans-Hexadec-2-enoyl-[acp] + H2O (R04544, EC 4.2.1.59). Catalysed by 3-hydroxyacyl-[acyl-carrier-protein] dehydratase: MUU74_06515; UDP-3-O-[3-hydroxymyristoyl] N-acetylglucosamine deacetylase / 3-hydroxyacyl-[acyl-carrier-protein] dehydratase: MUU74_09540.
28) trans-Hexadec-2-enoyl-[acp] => Hexadecanoyl-[acp]. Hexadecanoyl-[acp] + NAD+ <=> trans-Hexadec-2-enoyl-[acp] + NADH + H+ (R04969, EC 1.3.1.9). Catalysed by enoyl-[acyl-carrier protein] reductase I: MUU74_14565; enoyl-[acyl-carrier protein] reductase II: MUU74_17830. Alternatively: Hexadecanoyl-[acp] + NADP+ <=> trans-Hexadec-2-enoyl-[acp] + NADPH + H+ (R04970, EC 1.3.1.10). Catalysed by enoyl-[acyl-carrier protein] reductase I: MUU74_14565.

Fatty acid biosynthesis, initiation (module M00082, complete in this genome):
1) Acetyl-CoA => Malonyl-CoA. ATP + Acetyl-CoA + HCO3- <=> ADP + Orthophosphate + Malonyl-CoA (R00742, EC 6.4.1.2). Catalysed by acetyl-CoA carboxylase, biotin carboxylase subunit: accC (MUU74_07075); acetyl-CoA carboxylase carboxyl transferase subunit alpha: MUU74_07015; acetyl-CoA carboxylase carboxyl transferase subunit beta: accD (MUU74_04840); acetyl-CoA carboxylase biotin carboxyl carrier protein: accB (MUU74_07080).
2) Malonyl-CoA => Malonyl-[acyl-carrier protein]. Malonyl-CoA + Acyl-carrier protein <=> CoA + Malonyl-[acyl-carrier protein] (R01626, EC 2.3.1.39). Catalysed by [acyl-carrier-protein] S-malonyltransferase: fabD (MUU74_03475).
3) From the substrate of step 1: Acetyl-CoA => Acetyl-[acyl-carrier protein]. Reaction R01624. No gene is listed for this step.
4) Acetyl-[acyl-carrier protein] + Malonyl-[acyl-carrier protein] => Acetoacetyl-[acp]. Reaction R04355 (MUU74_06475, fabF, MUU74_06540), as in step 1 of module M00083.
- Alternative to steps 3-4: Acetyl-CoA + Malonyl-[acyl-carrier protein] => Acetoacetyl-[acp]. Acetyl-CoA + Malonyl-[acyl-carrier protein] <=> Acetoacetyl-[acp] + CoA + CO2 (R10707, EC 2.3.1.180). Catalysed by 3-oxoacyl-[acyl-carrier-protein] synthase III: MUU74_00410, MUU74_06595, MUU74_10745, MUU74_15905.

Further reactions:
- (S)-3-Hydroxyhexadecanoyl-CoA <=> 3-Oxopalmitoyl-CoA. (S)-3-Hydroxyhexadecanoyl-CoA + NAD+ <=> 3-Oxopalmitoyl-CoA + NADH + H+ (R04737, EC 1.1.1.35). Catalysed by 3-hydroxyacyl-CoA dehydrogenase: MUU74_14195.
- 3-Oxopalmitoyl-CoA <=> Tetradecanoyl-CoA + Acetyl-CoA. Tetradecanoyl-CoA + Acetyl-CoA <=> CoA + 3-Oxopalmitoyl-CoA (R03991, EC 2.3.1.16). Catalysed by acetyl-CoA acyltransferase: MUU74_14205.
- (S)-3-Hydroxytetradecanoyl-CoA <=> 3-Oxotetradecanoyl-CoA. (S)-3-Hydroxytetradecanoyl-CoA + NAD+ <=> 3-Oxotetradecanoyl-CoA + NADH (R04739, EC 1.1.1.35). Catalysed by 3-hydroxyacyl-CoA dehydrogenase: MUU74_14195.
- 3-Oxotetradecanoyl-CoA <=> Lauroyl-CoA + Acetyl-CoA. Lauroyl-CoA + Acetyl-CoA <=> CoA + 3-Oxotetradecanoyl-CoA (R03858, EC 2.3.1.16). Catalysed by acetyl-CoA acyltransferase: MUU74_14205.
- (S)-3-Hydroxydodecanoyl-CoA <=> 3-Oxododecanoyl-CoA. (S)-3-Hydroxydodecanoyl-CoA + NAD+ <=> 3-Oxododecanoyl-CoA + NADH + H+ (R04741, EC 1.1.1.35). Catalysed by 3-hydroxyacyl-CoA dehydrogenase: MUU74_14195.
- 3-Oxododecanoyl-CoA <=> Decanoyl-CoA + Acetyl-CoA. Decanoyl-CoA + Acetyl-CoA <=> CoA + 3-Oxododecanoyl-CoA (R04742, EC 2.3.1.16). Catalysed by acetyl-CoA acyltransferase: MUU74_14205.
- (S)-Hydroxydecanoyl-CoA <=> 3-Oxodecanoyl-CoA. (S)-Hydroxydecanoyl-CoA + NAD+ <=> 3-Oxodecanoyl-CoA + NADH + H+ (R04743, EC 1.1.1.35). Catalysed by 3-hydroxyacyl-CoA dehydrogenase: MUU74_14195.
- 3-Oxodecanoyl-CoA <=> Octanoyl-CoA + Acetyl-CoA. Octanoyl-CoA + Acetyl-CoA <=> CoA + 3-Oxodecanoyl-CoA (R03778, EC 2.3.1.16). Catalysed by acetyl-CoA acyltransferase: MUU74_14205.
- (S)-3-Hydroxyoctanoyl-CoA <=> 3-Oxooctanoyl-CoA. (S)-3-Hydroxyoctanoyl-CoA + NAD+ <=> 3-Oxooctanoyl-CoA + NADH + H+ (R04745, EC 1.1.1.35). Catalysed by 3-hydroxyacyl-CoA dehydrogenase: MUU74_14195.
- 3-Oxooctanoyl-CoA <=> Hexanoyl-CoA + Acetyl-CoA. Hexanoyl-CoA + Acetyl-CoA <=> CoA + 3-Oxooctanoyl-CoA (R04747, EC 2.3.1.16). Catalysed by acetyl-CoA acyltransferase: MUU74_14205.
- (S)-Hydroxyhexanoyl-CoA <=> 3-Oxohexanoyl-CoA. (S)-Hydroxyhexanoyl-CoA + NAD+ <=> 3-Oxohexanoyl-CoA + NADH + H+ (R04748, EC 1.1.1.35). Catalysed by 3-hydroxyacyl-CoA dehydrogenase: MUU74_14195.
- 3-Oxohexanoyl-CoA <=> Butanoyl-CoA + Acetyl-CoA. Acetyl-CoA + Butanoyl-CoA <=> CoA + 3-Oxohexanoyl-CoA (R01177, EC 2.3.1.16, 2.3.1.9). Catalysed by acetyl-CoA C-acetyltransferase: MUU74_04090, MUU74_12960; acetyl-CoA acyltransferase: MUU74_14205.
- (S)-3-Hydroxybutanoyl-CoA <=> Acetoacetyl-CoA. (S)-3-Hydroxybutanoyl-CoA + NAD+ <=> Acetoacetyl-CoA + NADH + H+ (R01975, EC 1.1.1.35). Catalysed by 3-hydroxyacyl-CoA dehydrogenase: MUU74_14195.
- Acetoacetyl-CoA <=> Acetyl-CoA. 2 Acetyl-CoA <=> CoA + Acetoacetyl-CoA (R00238, EC 2.3.1.16, 2.3.1.9). Catalysed by acetyl-CoA C-acetyltransferase: MUU74_04090, MUU74_12960; acetyl-CoA acyltransferase: MUU74_14205.
- Hexadecanoic acid => Palmitoyl-CoA. ATP + Hexadecanoic acid + CoA <=> AMP + Palmitoyl-CoA + Diphosphate (R01280, EC 6.2.1.3). Catalysed by long-chain-fatty-acid---CoA ligase: MUU74_10565, MUU74_16530.
- Hexadecanoyl-[acp] => 3-Oxostearoyl-[acp]. Hexadecanoyl-[acp] + Malonyl-[acyl-carrier protein] <=> 3-Oxostearoyl-[acp] + Acyl-carrier protein + CO2 (R07762, EC 2.3.1.179, 2.3.1.41). Catalysed by 3-oxoacyl-[acyl-carrier-protein] synthase I: MUU74_06475; 3-oxoacyl-[acyl-carrier-protein] synthase II: fabF, MUU74_06540.
- 3-Oxostearoyl-[acp] => (3R)-3-Hydroxyoctadecanoyl-[acyl-carrier protein]. 3-Oxostearoyl-[acp] + NADPH + H+ <=> (3R)-3-Hydroxyoctadecanoyl-[acyl-carrier protein] + NADP+ (R07763, EC 1.1.1.100). Catalysed by 3-oxoacyl-[acyl-carrier protein] reductase: fabG.
- (3R)-3-Hydroxyoctadecanoyl-[acyl-carrier protein] => (2E)-Octadecenoyl-[acp]. (3R)-3-Hydroxyoctadecanoyl-[acyl-carrier protein] <=> (2E)-Octadecenoyl-[acp] + H2O (R07764, EC 2.3.1.-, 4.2.1.-). Catalysed by 3-hydroxyacyl-[acyl-carrier-protein] dehydratase: MUU74_06515.
- (2E)-Octadecenoyl-[acp] => Octadecanoyl-[acyl-carrier protein]. (2E)-Octadecenoyl-[acp] + NADH + H+ <=> Octadecanoyl-[acyl-carrier protein] + NAD+ (R07765, EC 1.3.1.9). Catalysed by enoyl-[acyl-carrier protein] reductase I: MUU74_14565; enoyl-[acyl-carrier protein] reductase II: MUU74_17830.
- Links Octadecanoyl-[acyl-carrier protein] and Oleoyl-[acyl-carrier protein]. Octadecanoyl-[acyl-carrier protein] + 2 Reduced ferredoxin + Oxygen + 2 H+ <=> Oleoyl-[acyl-carrier protein] + 2 Oxidized ferredoxin + 2 H2O (R03370, EC 1.14.19.2). Catalysed by acyl-[acyl-carrier protein] desaturase: MUU74_14505.

Modules complete in this genome:
- beta-Oxidation, acyl-CoA synthesis (M00086)
- Fatty acid biosynthesis, initiation (M00082)
- Fatty acid biosynthesis, elongation (M00083)

Related pathways:
- Citrate cycle (TCA cycle)
